Slophii42_110 (maureencarey/paradigm): Glycerophospholipid metabolism
Organism: an organism or community that the file does not name
38 reactions and 9 genes.
The model file names no subsystems; reactions are grouped by the subsystem or pathway that their identifiers have in BiGG, VMH, KEGG or MetaCyc, so a group may be only a fragment of its pathway.

1. 2-acyl-glycerophospho-glycerol acyltransferase (n-C12:0) (2AGPGAT120)
   2-Acyl-sn-glycero-3-phosphoglycerol (n-C12:0) + ATP + Dodecanoate (n-C12:0) => AMP + Phosphatidylglycerol (didodecanoyl, n-C12:0) + Diphosphate  (cytosol)
   Genes: SLOPH_1331-t26_1-p1

2. 2-acyl-glycerophospho-glycerol acyltransferase (n-C14:1) (2AGPGAT141)
   2-Acyl-sn-glycero-3-phosphoglycerol (n-C14:1) + ATP + Tetradecenoate (n-C14:1) => AMP + Phosphatidylglycerol (ditetradec-7-enoyl, n-C14:1) + Diphosphate  (cytosol)
   Genes: SLOPH_1331-t26_1-p1

3. 2-acyl-glycerophospho-glycerol acyltransferase (n-C18:0) (2AGPGAT180)
   2-Acyl-sn-glycero-3-phosphoglycerol (n-C18:0) + ATP + Octadecanoate (n-C18:0) => AMP + Phosphatidylglycerol (dioctadecanoyl, n-C18:0) + Diphosphate  (cytosol)
   Genes: SLOPH_1331-t26_1-p1

4. CDP-diacylglycerol synthetase (n-C16:1) (DASYN161), EC 2.7.7.41
   CTP + H+ + 1,2-dihexadec-9-enoyl-sn-glycerol 3-phosphate => CDP-1,2-dihexadec-9-enoylglycerol + Diphosphate  (cytosol)
   Genes: SLOPH_1430-t26_1-p1

5. Glycerophosphodiester phosphodiesterase (Glycerophosphoethanolamine) (GPDDA2), EC 3.1.4.46, 3.1.4.2
   Sn-Glycero-3-phosphoethanolamine + H2O => Ethanolamine + Glycerol 3-phosphate + H+  (cytosol)
   Genes: SLOPH_401-t26_1-p1

6. Glycerol 3 phosphate dehydrogenase  menaquinone 7 (G3PD4)
   Glycerol 3-phosphate + Menaquinone 7 => Dihydroxyacetone phosphate + Menaquinol 7  (cytosol)
   Genes: SLOPH_1357-t26_1-p1

7. Glycerol 3 phosphate dehydrogenase  NAD (G3PD1ir), EC 1.1.1.94, 1.1.1.8
   Dihydroxyacetone phosphate + H+ + NADH => Glycerol 3-phosphate + NAD+  (cytosol)
   Genes: SLOPH_1386-t26_1-p1

8. Phosphatidylserine decarboxylase (n-C12:0) (PSD120), EC 4.1.1.65
   H+ + Phosphatidylserine (didodecanoyl, n-C12:0) => CO2 + Phosphatidylethanolamine (didodecanoyl, n-C12:0)  (cytosol)
   Genes: SLOPH_1435-t26_1-p1

9. Phosphatidylserine decarboxylase (n-C16:0) (PSD160), EC 4.1.1.65
   H+ + Phosphatidylserine (dihexadecanoyl, n-C16:0) => CO2 + Phosphatidylethanolamine (dihexadecanoyl, n-C16:0)  (cytosol)
   Genes: SLOPH_1435-t26_1-p1

10. CDP-diacylglycerol synthetase (18:1(9Z)/16:0) (CDPDAGS1819Z160)
   CTP + 3 H+ + 1-(9Z)-octadecenoyl,2-hexadecanoyl-sn-glycerol 3-phosphate => CDP-1-(11Z)-octadecenoyl,2-hexadecanoyl-sn-glycerol + Diphosphate  (cytosol)
   Genes: SLOPH_1430-t26_1-p1

11. 2-acyl-glycerophospho-ethanolamine acyltransferase (n-C14:0) (2AGPEAT140)
   2-Acyl-sn-glycero-3-phosphoethanolamine (n-C14:0) + ATP + Tetradecanoate (n-C14:0) => AMP + Phosphatidylethanolamine (ditetradecanoyl, n-C14:0) + Diphosphate  (cytosol)
   Genes: SLOPH_1331-t26_1-p1

12. 2-acyl-glycerophospho-ethanolamine acyltransferase (n-C16:0) (2AGPEAT160), EC 2.3.1.40
   2-Acyl-sn-glycero-3-phosphoethanolamine (n-C16:0) + ATP + Hexadecanoate (n-C16:0) => AMP + Phosphatidylethanolamine (dihexadecanoyl, n-C16:0) + Diphosphate  (cytosol)
   Genes: SLOPH_1331-t26_1-p1

13. 2-acyl-glycerophospho-glycerol acyltransferase (n-C16:1) (2AGPGAT161)
   2-Acyl-sn-glycero-3-phosphoglycerol (n-C16:1) + ATP + Hexadecenoate (n-C16:1) => AMP + Phosphatidylglycerol (dihexadec-9-enoyl, n-C16:1) + Diphosphate  (cytosol)
   Genes: SLOPH_1331-t26_1-p1

14. CDP-diacylglycerol synthetase (n-C12:0) (DASYN120), EC 2.7.7.41
   CTP + H+ + 1,2-didodecanoyl-sn-glycerol 3-phosphate => CDP-1,2-didodecanoylglycerol + Diphosphate  (cytosol)
   Genes: SLOPH_1430-t26_1-p1

15. CDP-diacylglycerol synthetase (n-C14:1) (DASYN141), EC 2.7.7.41
   CTP + H+ + 1,2-ditetradec-7-enoyl-sn-glycerol 3-phosphate => CDP-1,2-ditetradec-7-enoylglycerol + Diphosphate  (cytosol)
   Genes: SLOPH_1430-t26_1-p1

16. CDP-diacylglycerol synthetase (n-C16:0) (DASYN160), EC 2.7.7.41
   CTP + H+ + 1,2-dihexadecanoyl-sn-glycerol 3-phosphate => CDP-1,2-dihexadecanoylglycerol + Diphosphate  (cytosol)
   Genes: SLOPH_1430-t26_1-p1

17. Phosphatidylserine decarboxylase (n-C14:0) (PSD140)
   H+ + Phosphatidylserine (ditetradecanoyl, n-C14:0) => CO2 + Phosphatidylethanolamine (ditetradecanoyl, n-C14:0)  (cytosol)
   Genes: SLOPH_1435-t26_1-p1

18. Phosphatidylserine decarboxylase (n-C16:1) (PSD161), EC 4.1.1.65
   H+ + Phosphatidylserine (dihexadec-9-enoyl, n-C16:1) => CO2 + Phosphatidylethanolamine (dihexadec-9enoyl, n-C16:1)  (cytosol)
   Genes: SLOPH_1435-t26_1-p1

19. Phosphoethanolamine cytidyltransferase (PETHCT), EC 2.7.7.14
   CTP + Ethanolamine phosphate + H+ => CDPethanolamine + Diphosphate  (cytosol)
   Genes: SLOPH_1436-t26_1-p1

20. CDP-ethanolamine: diacylglycerol ethanolamine phosphotransferase (18:0/18:1(9Z)) (ETHAPT1801819Z)
   1,2-Diacyl-sn-glycerol (1-octadecanoyl,2-(9Z)-octadecenoyl, 18:0/18:1(9Z)) + CDPethanolamine => CMP + H+ + Phosphatidylethanolamine (18:0/18:1(9Z))  (cytosol)
   Genes: SLOPH_193-t26_1-p1

21. CDP-ethanolamine: diacylglycerol ethanolamine phosphotransferase (18:1(11Z)/18:1(9Z)) (ETHAPT18111Z1819Z)
   1,2-Diacyl-sn-glycerol (1-(11Z)-octadecenoyl,2-(9Z)-octadecenoyl, 18:1(11Z)/18:1(9Z)) + CDPethanolamine => CMP + H+ + Phosphatidylethanolamine (18:1(11Z)/18:1(9Z))  (cytosol)
   Genes: SLOPH_193-t26_1-p1

22. CDP-ethanolamine: diacylglycerol ethanolamine phosphotransferase (18:1(9Z)/18:1(9Z)) (ETHAPT1819Z1819Z)
   1,2-Diacyl-sn-glycerol (1,2-di-(9Z)-octadecenoyl, 18:1(9Z)/18:1(9Z)) + CDPethanolamine => CMP + H+ + Phosphatidylethanolamine (18:1(9Z)/18:1(9Z))  (cytosol)
   Genes: SLOPH_193-t26_1-p1

23. 2-acyl-glycerophospho-ethanolamine acyltransferase (n-C14:1) (2AGPEAT141)
   2-Acyl-sn-glycero-3-phosphoethanolamine (n-C14:1) + ATP + Tetradecenoate (n-C14:1) => AMP + Phosphatidylethanolamine (ditetradec-7-enoyl, n-C14:1) + Diphosphate  (cytosol)
   Genes: SLOPH_1331-t26_1-p1

24. 2-acyl-glycerophospho-glycerol acyltransferase (n-C16:0) (2AGPGAT160)
   2-Acyl-sn-glycero-3-phosphoglycerol (n-C16:0) + ATP + Hexadecanoate (n-C16:0) => AMP + Phosphatidylglycerol (dihexadecanoyl, n-C16:0) + Diphosphate  (cytosol)
   Genes: SLOPH_1331-t26_1-p1

25. CDP-diacylglycerol synthetase (n-C14:0) (DASYN140), EC 2.7.7.41
   CTP + H+ + 1,2-ditetradecanoyl-sn-glycerol 3-phosphate => CDP-1,2-ditetradecanoylglycerol + Diphosphate  (cytosol)
   Genes: SLOPH_1430-t26_1-p1

26. Phosphatidylserine decarboxylase (n-C18:1) (PSD181), EC 4.1.1.65
   H+ + Phosphatidylserine (dioctadec-11-enoyl, n-C18:1) => CO2 + Phosphatidylethanolamine (dioctadec-11-enoyl, n-C18:1)  (cytosol)
   Genes: SLOPH_1435-t26_1-p1

27. Choline phosphate cytididyltransferase (CHLPCTD), EC 2.7.7.15
   Choline phosphate + CTP + H+ => CDPcholine + Diphosphate  (cytosol)
   Genes: SLOPH_206-t26_1-p1

28. CDP-diacylglycerol synthetase (18:1(11Z)/16:0) (CDPDAGS18111Z160)
   CTP + 3 H+ + 1-(11Z)-octadecenoyl,2-hexadecanoyl-sn-glycerol 3-phosphate => CDP-1-(9Z)-octadecenoyl,2-hexadecanoyl-sn-glycerol + Diphosphate  (cytosol)
   Genes: SLOPH_1430-t26_1-p1

29. 2-acyl-glycerophospho-ethanolamine acyltransferase (n-C12:0) (2AGPEAT120)
   2-Acyl-sn-glycero-3-phosphoethanolamine (n-C12:0) + ATP + Dodecanoate (n-C12:0) => AMP + Phosphatidylethanolamine (didodecanoyl, n-C12:0) + Diphosphate  (cytosol)
   Genes: SLOPH_1331-t26_1-p1

30. 2-acyl-glycerophospho-ethanolamine acyltransferase (n-C16:1) (2AGPEAT161)
   2-Acyl-sn-glycero-3-phosphoethanolamine (n-C16:1) + ATP + Hexadecenoate (n-C16:1) => AMP + Phosphatidylethanolamine (dihexadec-9enoyl, n-C16:1) + Diphosphate  (cytosol)
   Genes: SLOPH_1331-t26_1-p1

31. 2-acyl-glycerophospho-ethanolamine acyltransferase (n-C18:0) (2AGPEAT180), EC 2.3.1.40
   2-Acyl-sn-glycero-3-phosphoethanolamine (n-C18:0) + ATP + Octadecanoate (n-C18:0) => AMP + Phosphatidylethanolamine (dioctadecanoyl, n-C18:0) + Diphosphate  (cytosol)
   Genes: SLOPH_1331-t26_1-p1

32. 2-acyl-glycerophospho-ethanolamine acyltransferase (n-C18:1) (2AGPEAT181)
   2-Acyl-sn-glycero-3-phosphoethanolamine (n-C18:1) + ATP + Octadecenoate (n-C18:1) => AMP + Phosphatidylethanolamine (dioctadec-11-enoyl, n-C18:1) + Diphosphate  (cytosol)
   Genes: SLOPH_1331-t26_1-p1

33. 2-acyl-glycerophospho-glycerol acyltransferase (n-C14:0) (2AGPGAT140)
   2-Acyl-sn-glycero-3-phosphoglycerol (n-C14:0) + ATP + Tetradecanoate (n-C14:0) => AMP + Phosphatidylglycerol (ditetradecanoyl, n-C14:0) + Diphosphate  (cytosol)
   Genes: SLOPH_1331-t26_1-p1

34. 2-acyl-glycerophospho-glycerol acyltransferase (n-C18:1) (2AGPGAT181)
   2-Acyl-sn-glycero-3-phosphoglycerol (n-C18:1) + ATP + Octadecenoate (n-C18:1) => AMP + Phosphatidylglycerol (dioctadec-11-enoyl, n-C18:1) + Diphosphate  (cytosol)
   Genes: SLOPH_1331-t26_1-p1

35. CDP-diacylglycerol synthetase (n-C18:0) (DASYN180), EC 2.7.7.41
   CTP + H+ + 1,2-dioctadecanoyl-sn-glycerol 3-phosphate => CDP-1,2-dioctadecanoylglycerol + Diphosphate  (cytosol)
   Genes: SLOPH_1430-t26_1-p1

36. CDP-diacylglycerol synthetase (n-C18:1) (DASYN181), EC 2.7.7.41
   CTP + H+ + 1,2-dioctadec-11-enoyl-sn-glycerol 3-phosphate => CDP-1,2-dioctadec-11-enoylglycerol + Diphosphate  (cytosol)
   Genes: SLOPH_1430-t26_1-p1

37. Glycerophosphodiester phosphodiesterase (Glycerophosphocholine) (GPDDA1), EC 3.1.4.46, 3.1.4.2
   Sn-Glycero-3-phosphocholine + H2O => Choline + Glycerol 3-phosphate + H+  (cytosol)
   Genes: SLOPH_401-t26_1-p1

38. Phosphatidylserine decarboxylase (n-C18:0) (PSD180), EC 4.1.1.65
   H+ + Phosphatidylserine (dioctadecanoyl, n-C18:0) => CO2 + Phosphatidylethanolamine (dioctadecanoyl, n-C18:0)  (cytosol)
   Genes: SLOPH_1435-t26_1-p1